Purine metabolism in Clostridium chauvoei JF4335
Subsystem of EMBL GEMs Clostridium chauvoei JF4335, a genome-scale metabolic model of Clostridium chauvoei JF4335. It holds 3 reactions and 2 genes.
The model file names no subsystems; reactions are grouped by the subsystem or pathway that their identifiers have in BiGG, VMH, KEGG or MetaCyc, so a group may be only a fragment of its pathway.

1. Allantoin transport in via proton symport
   Allantoin [extracellular space] + H+ [extracellular space] <-> Allantoin [cytosol] + H+ [cytosol]

2. Deoxyadenosine kinase, EC 2.7.1.76
   ATP + Deoxyadenosine -> ADP + DAMP + H+  (cytosol)
   Genes: BTM20_RS05765 [WP_021875358_1]

3. Gnnuc, EC 3.2.2.8
   Guanosine + H2O -> Guanine + D-Ribose  (cytosol)
   Genes: BTM20_RS08395 [WP_079481425_1]